One subsystem of 971.0 (lanl/friendlyNets), a genome-scale metabolic model of Pseudoselenomonas ruminantium: 6 reactions and 4 genes.
The model file names no subsystems; reactions are grouped by the subsystem or pathway that their identifiers have in BiGG, VMH, KEGG or MetaCyc, so a group may be only a fragment of its pathway.

1. 3-oxo-glutaryl-[acp] methyl ester synthase
   Malonyl-acp-methyl-ester + Malonyl-acyl-carrierprotein- <-> CO2 + ACP + 3-Ketoglutaryl-ACP-methyl-ester  (cytosol)
   Genes: SFA95549.1

2. 3-oxo-glutaryl-[acp] methyl ester reductase, EC 1.1.1.100
   3-Ketoglutaryl-ACP-methyl-ester + NADPH + H+ <-> 3-Hydroxyglutaryl-ACP-methyl-ester + NADP  (cytosol)
   Genes: SFA95513.1

3. RXN-11477, EC 4.2.1.59
   3-Hydroxyglutaryl-ACP-methyl-ester -> Enoylglutaryl-ACP-methyl-esters + H2O  (cytosol)
   Genes: SFA98471.1

4. 3-oxo-pimeloyl-[acp] methyl ester reductase, EC 1.1.1.100
   3-Ketopimeloyl-ACP-methyl-esters + NADPH + H+ <-> NADP + 3-hydroxypimeloyl-ACP-methyl-esters  (cytosol)
   Genes: SFA95513.1

5. RXN-11481, EC 4.2.1.59
   3-hydroxypimeloyl-ACP-methyl-esters -> Enoylpimeloyl-ACP-methyl-esters + H2O  (cytosol)
   Genes: SFA98471.1

6. biotin synthase, EC 2.8.1.6
   2 S-Adenosyl-L-methionine + L-Cysteine + Dethiobiotin -> L-Alanine + 2 L-Methionine + BIOT + 2 5'-Deoxyadenosine  (cytosol)
   Genes: SFA69281.1

Subsystem: biotin biosynthesis I